1581119.0 (lanl/friendlyNets): Arginine and proline metabolism
Organism: Corynebacterium sp. HMSC05H05
19 reactions and 19 genes.
The model file names no subsystems; reactions are grouped by the subsystem or pathway that their identifiers have in BiGG, VMH, KEGG or MetaCyc, so a group may be only a fragment of its pathway.

- 2-Oxoglutarate + N-Acetylornithine ⇌ 2-Acetamido-5-oxopentanoate + L-Glutamate in the cytosol. N2-Acetyl-L-ornithine:2-oxoglutarate aminotransferase (EC 2.6.1.11), encoded by WP_070473189.1.
- L-Glutamate + ATP → L-Glutamyl 5-phosphate + ADP in the cytosol. ATP:L-glutamate 5-phosphotransferase (EC 2.7.2.11), encoded by WP_070473696.1.
- NADPH + H+ + L-Glutamyl 5-phosphate → L-Glutamate5-semialdehyde + NADP + Phosphate in the cytosol. L-glutamate-5-semialdehyde:NADP+ 5-oxidoreductase (phosphorylating) (EC 1.2.1.41), encoded by WP_070473692.1.
- H2O + NAD + L-Glutamate5-semialdehyde → NADH + L-Glutamate + 2 H+ in the cytosol. L-Glutamate 5-semialdehyde:NAD+ oxidoreductase (EC 1.2.1.88, 1.5.1.12), encoded by WP_070474282.1.
- Acetyl-CoA + L-Glutamate → N-Acetyl-L-glutamate + CoA + H+ in the cytosol. Acetyl-CoA:L-glutamate N-acetyltransferase (EC 2.3.1.1), encoded by WP_070473183.1 or WP_070472954.1 or WP_141741376.1 or WP_070474760.1.
- N-Acetylornithine + L-Glutamate ⇌ Ornithine + N-Acetyl-L-glutamate in the cytosol. N2-Acetyl-L-ornithine:L-glutamate N-acetyltransferase (EC 2.3.1.35), encoded by WP_070473183.1.
- Ornithine → NH3 + L-Proline in the cytosol. L-ornithine ammonia-lyase (cyclizing; L-proline-forming) (EC 4.3.1.12), encoded by WP_070473599.1 or WP_070474278.1.
- FAD + L-Proline ⇌ 1-Pyrroline-5-carboxylate + FADH2 in the cytosol. Proline dehydrogenase (EC 1.5.99.8), encoded by WP_070474282.1.
- NADP + L-Proline ⇌ NADPH + 2 H+ + 1-Pyrroline-5-carboxylate in the cytosol. L-Proline:NADP+ 5-oxidoreductase (EC 1.5.1.2), encoded by WP_070475292.1.
- NAD + L-Proline ⇌ NADH + 2 H+ + 1-Pyrroline-5-carboxylate in the cytosol. L-Proline:NAD+ 5-oxidoreductase (EC 1.5.1.2), encoded by WP_070475292.1.
- Ornithine + Carbamoylphosphate → Phosphate + H+ + Citrulline in the cytosol. Carbamoyl-phosphate:L-ornithine carbamoyltransferase (EC 2.1.3.3), encoded by WP_083290143.1.
- ATP + N-Acetyl-L-glutamate ⇌ n-acetylglutamyl-phosphate + ADP in the cytosol. ATP:N-acetyl-L-glutamate 5-phosphotransferase (EC 2.7.2.8), encoded by WP_070473186.1.
- NADPH + H+ + n-acetylglutamyl-phosphate → NADP + Phosphate + 2-Acetamido-5-oxopentanoate in the cytosol. N-acetyl-L-glutamate-5-semialdehyde:NADP+ 5-oxidoreductase (phosphrylating) (EC 1.2.1.38), encoded by WP_070473179.1.
- L-Glutamate5-semialdehyde → H2O + H+ + 1-Pyrroline-5-carboxylate in the cytosol. L-glutamate 5-semialdehyde dehydratase (spontaneous), no gene assigned.
- 4-Guanidinobutanamide + H2O → 4-Guanidinobutanoate + NH3 in the cytosol. 4-Guanidinobutanamide amidohydrolase (EC 3.5.1.4), encoded by WP_070472090.1.
- H2O + 4-Guanidinobutanoate ⇌ Urea + GABA in the cytosol. 4-Guanidinobutanoate amidinohydrolase (EC 3.5.3.7), encoded by WP_070472298.1.
- 4-Aminobutanal + H2O + NADP → NADPH + 2 H+ + GABA in the cytosol. 4-Aminobutyraldehyde:NAD+ oxidoreductase (EC 1.2.1.3), encoded by WP_070472066.1 or WP_070474162.1.
- H2O + NAD + 4-Aminobutanal → NADH + 2 H+ + GABA in the cytosol. 4-aminobutanal:NAD+ 1-oxidoreductase (EC 1.2.1.-, 1.2.1.19, 1.2.1.3), encoded by WP_070472066.1 or WP_070474162.1.
- Allophanate + H2O + 3 H+ → 2 CO2 + 2 NH3 in the cytosol. Urea-1-carboxylate amidohydrolase (EC 3.5.1.54), encoded by WP_070472777.1.

Genes: WP_070473696.1, WP_070473183.1, WP_070472954.1, WP_141741376.1, WP_070474760.1, WP_070473599.1, WP_070474278.1, WP_070474282.1, WP_070473189.1, WP_070472090.1, WP_070472298.1, WP_070473186.1, WP_070475292.1, WP_070472066.1, WP_070474162.1, WP_070473692.1, WP_070473179.1, WP_070472777.1, WP_083290143.1